Intracellular demand in Pseudomonas putida KT2440
Subsystem of m9-EX_glc_e:3.72-EX_fru_e:0.66Context_Model (extrevaro/e-merlin), a genome-scale metabolic model of Pseudomonas putida KT2440. It holds 3 reactions.
The model file names no subsystems; reactions are grouped by the subsystem or pathway that their identifiers have in BiGG, VMH, KEGG or MetaCyc, so a group may be only a fragment of its pathway.

Boundary reactions, cytosol, leaves the system: 5'-deoxyribose; S-Adenosyl-4-methylthio-2-oxobutanoate; Tripeptide derivated from pqq biosynthesis.